Metabolic pathways - Shewanella benthica (part 6 of 8)
KEGG pathway sbk01100
Organism: Shewanella benthica (Prokaryotes > Bacteria > other Gammaproteobacteria > Shewanella)
Genes are placed on KEGG's reference pathway by orthology. The organism may not use every step.

Further reactions
Acetate <=> Acetyl-CoA. ATP + Acetate + CoA <=> AMP + Diphosphate + Acetyl-CoA (R00235, EC 6.2.1.1). Catalysed by acetyl-CoA synthetase: acs (SHEWBE_2350).
5,10-Methylenetetrahydrofolate <=> 5-Methyltetrahydrofolate. 5-Methyltetrahydrofolate + NAD+ <=> 5,10-Methylenetetrahydrofolate + NADH + H+ (R07168, EC 1.5.1.54). Catalysed by methylenetetrahydrofolate reductase (NADH): metF (SHEWBE_4429).
Thiamin monophosphate <=> Thiamine. Thiamin monophosphate + H2O <=> Thiamine + Orthophosphate (R02135, EC 3.1.3.1, 3.1.3.100). Catalysed by alkaline phosphatase: SHEWBE_0062, phoB; ribosome biogenesis GTPase / thiamine phosphate phosphatase: rsgA (SHEWBE_1143).
UDP-N-acetyl-alpha-D-glucosamine <=> UDP-2-acetamido-2,6-dideoxy-beta-L-arabino-hexos-4-ulose. UDP-N-acetyl-alpha-D-glucosamine <=> UDP-2-acetamido-2,6-dideoxy-beta-L-arabino-hexos-4-ulose + H2O (R09697, EC 4.2.1.115). Catalysed by UDP-N-acetylglucosamine 4,6-dehydratase: pseB (SHEWBE_3621).
5,6-Dihydrouracil <=> 3-Ureidopropionate. 5,6-Dihydrouracil + H2O <=> 3-Ureidopropionate (R02269, EC 3.5.2.2). Catalysed by dihydropyrimidinase: hyuA (SHEWBE_3748).
(R)-5,6-Dihydrothymine <=> (R)-3-Ureidoisobutyrate. (R)-5,6-Dihydrothymine + H2O <=> (R)-3-Ureidoisobutyrate (R03055, EC 3.5.2.2). Catalysed by dihydropyrimidinase: hyuA.
Starch <=> Maltodextrin. Starch + n H2O <=> (n+1) Maltodextrin (R11261, EC 3.2.1.68). Catalysed by isoamylase: glgX (SHEWBE_1801).
L-Threonine <=> 2-Oxobutanoate. L-Threonine <=> 2-Oxobutanoate + Ammonia (R00996, EC 4.3.1.19). Catalysed by threonine dehydratase: ilvA (SHEWBE_0016).
N-Acetyl-D-mannosamine 6-phosphate <=> N-Acetylneuraminate 9-phosphate. N-Acetylneuraminate 9-phosphate + Orthophosphate <=> N-Acetyl-D-mannosamine 6-phosphate + Phosphoenolpyruvate + H2O (R04435, EC 2.5.1.56). Catalysed by N-acetylneuraminate synthase: siaC.
Pseudaminic acid <=> CMP-pseudaminic acid. Pseudaminic acid + CTP <=> CMP-pseudaminic acid + Diphosphate (R09843, EC 2.7.7.81). Catalysed by pseudaminic acid cytidylyltransferase: pseF (SHEWBE_3620).
(2R)-3-Sulfolactate <=> 3-Sulfopyruvate. (2R)-3-Sulfolactate + NAD+ <=> 3-Sulfopyruvate + NADH + H+ (R07136, EC 1.1.1.37). Catalysed by malate dehydrogenase: mdh.
3-Oxopropanoate <=> Acetyl-CoA. 3-Oxopropanoate + CoA + NAD+ <=> Acetyl-CoA + CO2 + NADH + H+ (R00705, EC 1.2.1.18, 1.2.1.27). Catalysed by malonate-semialdehyde dehydrogenase (acetylating) / methylmalonate-semialdehyde dehydrogenase: mmsA (SHEWBE_2029).
3-Oxopropanoate <=> Acetyl-CoA. 3-Oxopropanoate + CoA + NADP+ <=> Acetyl-CoA + CO2 + NADPH + H+ (R00706, EC 1.2.1.18). Catalysed by malonate-semialdehyde dehydrogenase (acetylating) / methylmalonate-semialdehyde dehydrogenase: mmsA.
O-Phospho-L-homoserine <=> L-Threonine. O-Phospho-L-homoserine + H2O <=> L-Threonine + Orthophosphate (R01466, EC 4.2.3.1). Catalysed by threonine synthase: thrC (SHEWBE_1668).
Reduced FMN <=> FMN. Reduced FMN + NAD+ <=> FMN + NADH + H+ (R05705, EC 1.5.1.41). Catalysed by NAD(P)H-flavin reductase: fre (SHEWBE_0072).
1-Dephospho-KDO2-lipid A <=> 1-PEtN-KDO2-lipid A. Phosphatidylethanolamine + 1-Dephospho-KDO2-lipid A <=> Diacylglycerol + 1-PEtN-KDO2-lipid A (R12202, EC 2.7.8.43). Catalysed by lipid A ethanolaminephosphotransferase: SHEWBE_2623.
L-Serine <=> Pyruvate. L-Serine <=> Pyruvate + Ammonia (R00220, EC 4.3.1.17, 4.3.1.19). Catalysed by L-serine dehydratase: sdaA (SHEWBE_3214); threonine dehydratase: ilvA.
8-Amino-7-(carboxyamino)nonanoate <=> Dethiobiotin. 8-Amino-7-(carboxyamino)nonanoate + ATP <=> Dethiobiotin + ADP + Orthophosphate (R12934, EC 6.3.3.3). Catalysed by dethiobiotin synthetase: bioD.
S-Adenosyl-L-methionine <=> S-Adenosyl-L-homocysteine. S-Adenosyl-L-methionine + DNA cytosine <=> S-Adenosyl-L-homocysteine + 5-Methylcytosine in DNA (R04858, EC 2.1.1.37). Catalysed by DNA (cytosine-5)-methyltransferase 1: SHEWBE_3010.
1D-myo-Inositol 3-phosphate <=> myo-Inositol. 1D-myo-Inositol 3-phosphate + H2O <=> myo-Inositol + Orthophosphate (R01187, EC 3.1.3.25). Catalysed by myo-inositol-1(or 4)-monophosphatase: suhB (SHEWBE_3409).
(S)-Malate <=> Pyruvate + CO2. (S)-Malate + NADP+ <=> Pyruvate + CO2 + NADPH + H+ (R00216, EC 1.1.1.40). Catalysed by malate dehydrogenase (oxaloacetate-decarboxylating)(NADP+): SHEWBE_0929.
sn-Glycerol 3-phosphate <=> 1-Acyl-sn-glycerol 3-phosphate. sn-Glycerol 3-phosphate + Acyl-CoA <=> 1-Acyl-sn-glycerol 3-phosphate + CoA (R00851, EC 2.3.1.15). Catalysed by glycerol-3-phosphate O-acyltransferase: plsB (SHEWBE_0773).
1-Acyl-sn-glycerol 3-phosphate <=> Phosphatidate. Phosphatidate + CoA <=> 1-Acyl-sn-glycerol 3-phosphate + Acyl-CoA (R02241, EC 2.3.1.51). Catalysed by 1-acyl-sn-glycerol-3-phosphate acyltransferase: plsC (SHEWBE_0993).
(S)-1-Pyrroline-5-carboxylate <=> L-Proline. L-Proline + NAD+ <=> (S)-1-Pyrroline-5-carboxylate + NADH + H+ (R01248, EC 1.5.1.2). Catalysed by pyrroline-5-carboxylate reductase: proC.
3-(Methylthio)propanoyl-CoA <=> 3-(Methylthio)acryloyl-CoA. 3-(Methylthio)propanoyl-CoA + Acceptor <=> 3-(Methylthio)acryloyl-CoA + Reduced acceptor (R11130, EC 1.3.99.41). Catalysed by 3-(methylsulfanyl)propanoyl-CoA dehydrogenase: SHEWBE_2777, dmdC (SHEWBE_3096).
Prephenate <=> 3-(4-Hydroxyphenyl)pyruvate. Prephenate + NAD+ <=> 3-(4-Hydroxyphenyl)pyruvate + CO2 + NADH + H+ (R01728, EC 1.3.1.12). Catalysed by chorismate mutase / prephenate dehydrogenase: tyrA.
Succinate semialdehyde <=> Succinate. Succinate semialdehyde + NAD+ + H2O <=> Succinate + NADH + H+ (R00713, EC 1.2.1.16). Catalysed by succinate-semialdehyde dehydrogenase / glutarate-semialdehyde dehydrogenase: gabD.
Succinate semialdehyde <=> Succinate. Succinate semialdehyde + NADP+ + H2O <=> Succinate + NADPH + H+ (R00714, EC 1.2.1.16, 1.2.1.79). Catalysed by succinate-semialdehyde dehydrogenase / glutarate-semialdehyde dehydrogenase: gabD.
Prephenate <=> L-Arogenate. Oxaloacetate + L-Arogenate <=> L-Aspartate + Prephenate (R01731, EC 2.6.1.57). Catalysed by aromatic-amino-acid transaminase: aspC.
alpha-D-Glucose 6-phosphate <=> D-Glucose 1-phosphate. D-Glucose 1-phosphate <=> alpha-D-Glucose 6-phosphate (R00959, EC 5.4.2.2). Catalysed by phosphoglucomutase: pgm.
L-Arogenate <=> L-Phenylalanine. L-Arogenate <=> L-Phenylalanine + H2O + CO2 (R00691, EC 4.2.1.51). Catalysed by chorismate mutase / prephenate dehydratase: SHEWBE_1656.
N,N'-Diacetyllegionaminate <=> CMP-N,N'-diacetyllegionaminate. CTP + N,N'-Diacetyllegionaminate <=> CMP-N,N'-diacetyllegionaminate + Diphosphate (R10182, EC 2.7.7.82). Catalysed by CMP-N,N'-diacetyllegionaminic acid synthase: siaB (SHEWBE_0693).
Hexadecanoic acid <=> Palmitoyl-CoA. ATP + Hexadecanoic acid + CoA <=> AMP + Palmitoyl-CoA + Diphosphate (R01280, EC 6.2.1.3). Catalysed by long-chain-fatty-acid---CoA ligase: SHEWBE_0227, SHEWBE_0474, fadD (SHEWBE_1341), fadD (SHEWBE_2463), fadD (SHEWBE_3266).
Ubiquinone + NADH + H+ => Ubiquinol + NAD+. Ubiquinone + NADH + H+ + 4 H+ <=> Ubiquinol + NAD+ + 4 H+ (R11945, EC 7.1.1.2). Catalysed by NADH-quinone oxidoreductase subunit A: nuoA (SHEWBE_3357); NADH-quinone oxidoreductase subunit B: nuoB (SHEWBE_3358); NADH-quinone oxidoreductase subunit E: SHEWBE_3360; NADH-quinone oxidoreductase subunit F: nuoF (SHEWBE_3361); NADH-quinone oxidoreductase subunit G: SHEWBE_3362; NADH-quinone oxidoreductase subunit H: nuoH (SHEWBE_3363); NADH-quinone oxidoreductase subunit I: nuoI (SHEWBE_3364); NADH-quinone oxidoreductase subunit J: SHEWBE_3365; NADH-quinone oxidoreductase subunit K: nuoK (SHEWBE_3366); NADH-quinone oxidoreductase subunit L: nuoL (SHEWBE_3367); NADH-quinone oxidoreductase subunit M: nuoM (SHEWBE_3368); NADH-quinone oxidoreductase subunit N: nuoN (SHEWBE_3369); NADH-quinone oxidoreductase subunit C/D: nuoC (SHEWBE_3359).
D-Ribose 5-phosphate <=> 5-Phospho-alpha-D-ribose 1-diphosphate. ATP + D-Ribose 5-phosphate <=> AMP + 5-Phospho-alpha-D-ribose 1-diphosphate (R01049, EC 2.7.6.1). Catalysed by ribose-phosphate pyrophosphokinase: prs (SHEWBE_4011).
2-Oxoadipate <=> Glutaryl-CoA. 2-Oxoadipate + CoA + NAD+ <=> Glutaryl-CoA + CO2 + NADH + H+ (R01933, EC 1.2.1.-). Catalysed by dihydrolipoyl dehydrogenase: lpd; 2-oxoglutarate dehydrogenase E2 component (dihydrolipoamide succinyltransferase): sucB.
6-Deoxy-6-sulfo-D-fructose <=> 6-Deoxy-6-sulfo-D-fructose 1-phosphate. ATP + 6-Deoxy-6-sulfo-D-fructose <=> ADP + 6-Deoxy-6-sulfo-D-fructose 1-phosphate (R10970, EC 2.7.1.184). Catalysed by sulfofructose kinase: SHEWBE_0426.
Malonyl-[acyl-carrier protein] + Hexadecanoyl-[acp] <=> 3-Oxostearoyl-[acp]. Hexadecanoyl-[acp] + Malonyl-[acyl-carrier protein] <=> 3-Oxostearoyl-[acp] + Acyl-carrier protein + CO2 (R07762, EC 2.3.1.179, 2.3.1.41). Catalysed by 3-oxoacyl-[acyl-carrier-protein] synthase I: SHEWBE_0245, fabB; 3-oxoacyl-[acyl-carrier-protein] synthase II: fabB, fabF.
3-Oxostearoyl-[acp] <=> (3R)-3-Hydroxyoctadecanoyl-[acyl-carrier protein]. 3-Oxostearoyl-[acp] + NADPH + H+ <=> (3R)-3-Hydroxyoctadecanoyl-[acyl-carrier protein] + NADP+ (R07763, EC 1.1.1.100). Catalysed by 3-oxoacyl-[acyl-carrier protein] reductase: fabG, SHEWBE_2034.
(3R)-3-Hydroxyoctadecanoyl-[acyl-carrier protein] <=> (2E)-Octadecenoyl-[acp]. (3R)-3-Hydroxyoctadecanoyl-[acyl-carrier protein] <=> (2E)-Octadecenoyl-[acp] + H2O (R07764, EC 2.3.1.-, 4.2.1.-). Catalysed by 3-hydroxyacyl-[acyl-carrier-protein] dehydratase: fabZ.
Retinol <=> Retinal. Retinol + NAD+ <=> Retinal + NADH + H+ (R02124, EC 1.1.1.1). Catalysed by S-(hydroxymethyl)glutathione dehydrogenase / alcohol dehydrogenase: frmA (SHEWBE_3965).
CoA <=> Acyl-carrier protein. CoA + Apo-[acyl-carrier protein] <=> Adenosine 3',5'-bisphosphate + Acyl-carrier protein (R01625, EC 2.7.8.7, 2.7.8.-). Catalysed by holo-[acyl-carrier protein] synthase: acpS (SHEWBE_1635); 4'-phosphopantetheinyl transferase: SHEWBE_1907.
Acyl-carrier protein <=> Pantetheine 4'-phosphate. Acyl-carrier protein + H2O <=> Pantetheine 4'-phosphate + Apo-[acyl-carrier protein] (R01623, EC 3.1.4.14). Catalysed by acyl carrier protein phosphodiesterase: SHEWBE_3425.
Pantetheine 4'-phosphate <=> Dephospho-CoA. Dephospho-CoA + H2O <=> Pantetheine 4'-phosphate + AMP (R03036, EC 3.6.1.9). Catalysed by nucleoside triphosphate diphosphatase: SHEWBE_3841.
Acetoacetyl-CoA <=> Acetoacetate. Succinyl-CoA + Acetoacetate <=> Succinate + Acetoacetyl-CoA (R00410, EC 2.8.3.5). Catalysed by 3-oxoacid CoA-transferase subunit A: atoD (SHEWBE_1974); 3-oxoacid CoA-transferase subunit B: atoA (SHEWBE_1973).
(S)-3-Hydroxybutanoyl-CoA <=> (R)-3-Hydroxybutanoyl-CoA (R03276, EC 5.1.2.3). Catalysed by 3-hydroxyacyl-CoA dehydrogenase / enoyl-CoA hydratase / 3-hydroxybutyryl-CoA epimerase: yfcX; 3-hydroxyacyl-CoA dehydrogenase / enoyl-CoA hydratase / 3-hydroxybutyryl-CoA epimerase / enoyl-CoA isomerase: fadB.
Crotonoyl-CoA <=> Butanoyl-CoA. Butanoyl-CoA + NAD+ <=> Crotonoyl-CoA + NADH + H+ (R01171, EC 1.3.1.44). Catalysed by enoyl-[acyl-carrier protein] reductase / trans-2-enoyl-CoA reductase (NAD+): SHEWBE_2124.
Propanoyl-CoA <=> Propanoyl phosphate. Propanoyl-CoA + Orthophosphate <=> Propanoyl phosphate + CoA (R00921, EC 2.3.1.8). Catalysed by phosphate acetyltransferase: pta.
Propanoyl-CoA <=> 2-Methylacetoacetyl-CoA. Propanoyl-CoA + Acetyl-CoA <=> CoA + 2-Methylacetoacetyl-CoA (R00927, EC 2.3.1.16). Catalysed by acetyl-CoA acyltransferase: fadA, yfcY.
Propanoyl-CoA <=> Enzyme N6-(S-propyldihydrolipoyl)lysine. Propanoyl-CoA + Enzyme N6-(dihydrolipoyl)lysine <=> CoA + Enzyme N6-(S-propyldihydrolipoyl)lysine (R10998, EC 2.3.1.168). Catalysed by 2-oxoisovalerate dehydrogenase E2 component (dihydrolipoyl transacylase): SHEWBE_2811.
2,5-Dichloro-4-oxohex-2-enedioate <=> 2,5-Dichloro-carboxymethylenebut-2-en-4-olide. 2,5-Dichloro-carboxymethylenebut-2-en-4-olide + H2O <=> 2,5-Dichloro-4-oxohex-2-enedioate (R06835, EC 3.1.1.45). Catalysed by carboxymethylenebutenolidase: SHEWBE_1296.
Succinate <=> Fumarate. Succinate + 2 Ferricytochrome c <=> Fumarate + 2 Ferrocytochrome c (R13137, EC 1.3.2.4). Catalysed by fumarate reductase (cytochrome): fccA (SHEWBE_1282).
Fumarate <=> L-Aspartate. L-Aspartate <=> Fumarate + Ammonia (R00490, EC 4.3.1.1). Catalysed by aspartate ammonia-lyase: aspA (SHEWBE_2666).
L-Glutamate <=> L-Glutamine. L-Glutamine + H2O <=> L-Glutamate + Ammonia (R00256, EC 3.5.1.2, 6.3.5.5). Catalysed by glutaminase: yneH (SHEWBE_1762); carbamoyl-phosphate synthase large subunit: carB; carbamoyl-phosphate synthase small subunit: carA.
L-Glutamate <=> D-Glutamate (R00260, EC 5.1.1.3). Catalysed by glutamate racemase: murI (SHEWBE_0355).
2-Oxoglutarate <=> L-Glutamate. 2 L-Glutamate + NADP+ <=> L-Glutamine + 2-Oxoglutarate + NADPH + H+ (R00114, EC 1.4.1.13). Catalysed by glutamate synthase (NADPH) large chain: gltB; glutamate synthase (NADPH) small chain: gltD, SHEWBE_4176.
L-Glutamate <=> (S)-1-Pyrroline-5-carboxylate. (S)-1-Pyrroline-5-carboxylate + NAD+ + 2 H2O <=> L-Glutamate + NADH + H+ (R00707, EC 1.2.1.88). Catalysed by RHH-type transcriptional regulator, proline utilization regulon repressor / proline dehydrogenase / delta 1-pyrroline-5-carboxylate dehydrogenase: SHEWBE_1221.
2-Oxoglutarate <=> L-Glutamate. L-Glutamate + NAD+ + H2O <=> 2-Oxoglutarate + Ammonia + NADH + H+ (R00243, EC 1.4.1.2). Catalysed by glutamate dehydrogenase: gdhB (SHEWBE_2398).
(4R)-4-Hydroxy-2-oxoglutarate <=> L-erythro-4-Hydroxyglutamate. L-erythro-4-Hydroxyglutamate + 2-Oxoglutarate <=> (4R)-4-Hydroxy-2-oxoglutarate + L-Glutamate (R05052, EC 2.6.1.1). Catalysed by aspartate aminotransferase: aspC.
L-erythro-4-Hydroxyglutamate <=> L-1-Pyrroline-3-hydroxy-5-carboxylate. L-1-Pyrroline-3-hydroxy-5-carboxylate + NAD+ + 2 H2O <=> L-erythro-4-Hydroxyglutamate + NADH + H+ (R04444, EC 1.2.1.88). Catalysed by RHH-type transcriptional regulator, proline utilization regulon repressor / proline dehydrogenase / delta 1-pyrroline-5-carboxylate dehydrogenase: SHEWBE_1221.
L-erythro-4-Hydroxyglutamate <=> L-1-Pyrroline-3-hydroxy-5-carboxylate. L-1-Pyrroline-3-hydroxy-5-carboxylate + NADP+ + 2 H2O <=> L-erythro-4-Hydroxyglutamate + NADPH + H+ (R04445, EC 1.2.1.88). Catalysed by RHH-type transcriptional regulator, proline utilization regulon repressor / proline dehydrogenase / delta 1-pyrroline-5-carboxylate dehydrogenase: SHEWBE_1221.
L-erythro-4-Hydroxyglutamate <=> L-4-Hydroxyglutamate semialdehyde. L-erythro-4-Hydroxyglutamate + NADH + H+ <=> L-4-Hydroxyglutamate semialdehyde + NAD+ + H2O (R05051, EC 1.2.1.88). Catalysed by RHH-type transcriptional regulator, proline utilization regulon repressor / proline dehydrogenase / delta 1-pyrroline-5-carboxylate dehydrogenase: SHEWBE_1221.
L-Serine + Glyoxylate <=> Glycine + Hydroxypyruvate. L-Serine + Pyruvate <=> Hydroxypyruvate + L-Alanine (R00585, EC 2.6.1.51). Catalysed by alanine-glyoxylate transaminase / serine-glyoxylate transaminase / serine-pyruvate transaminase: SHEWBE_0015.
Glycine <=> L-2-Amino-3-oxobutanoic acid. Acetyl-CoA + Glycine <=> CoA + L-2-Amino-3-oxobutanoic acid (R00371, EC 2.3.1.29). Catalysed by glycine C-acetyltransferase: kbl (SHEWBE_0680).
Glycine <=> L-Threonine. L-Threonine <=> Glycine + Acetaldehyde (R00751, EC 4.1.2.48). Catalysed by threonine aldolase: ltaE (SHEWBE_1786).
L-Threonine <=> L-2-Amino-3-oxobutanoic acid. L-Threonine + NAD+ <=> L-2-Amino-3-oxobutanoic acid + NADH + H+ (R01465, EC 1.1.1.103). Catalysed by threonine 3-dehydrogenase: tdh (SHEWBE_0679).
Ammonia <=> Hydroxylamine. Ammonia + NAD+ + H2O <=> Hydroxylamine + NADH + H+ (R00143, EC 1.7.99.1). Catalysed by hydroxylamine reductase: hcp (SHEWBE_1654).
Ammonia <=> Carbamoyl phosphate. ATP + Ammonia + HCO3- <=> ADP + Carbamoyl phosphate + H2O (R00150, EC 2.7.2.2). Catalysed by carbamate kinase: ybcF (SHEWBE_3747).
Acetate <=> Acetyl adenylate. ATP + Acetate <=> Diphosphate + Acetyl adenylate (R00316, EC 6.2.1.1). Catalysed by acetyl-CoA synthetase: acs.
Acetyl adenylate <=> Acetyl-CoA. Acetyl adenylate + CoA <=> AMP + Acetyl-CoA (R00236, EC 6.2.1.1). Catalysed by acetyl-CoA synthetase: acs.
Acetaldehyde <=> Acetate. Acetaldehyde + NADP+ + H2O <=> Acetate + NADPH + H+ (R00711, EC 1.2.1.-). Catalysed by aldehyde dehydrogenase: aldB (SHEWBE_0824).
Acetyl phosphate <=> Acetate. Acetyl phosphate + H2O <=> Acetate + Orthophosphate (R00317, EC 3.6.1.7). Catalysed by acylphosphatase: acyP (SHEWBE_3210).
Pyruvate <=> Acetyl-CoA. Acetyl-CoA + Formate <=> CoA + Pyruvate (R00212, EC 2.3.1.54). Catalysed by formate C-acetyltransferase: pflB (SHEWBE_3377).
Pyruvate <=> (R)-Lactate. (R)-Lactate + NAD+ <=> Pyruvate + NADH + H+ (R00704, EC 1.1.1.28). Catalysed by D-lactate dehydrogenase: ldhA (SHEWBE_1295).
Pyruvate <=> L-Cysteine. L-Cysteine + H2O <=> Hydrogen sulfide + Pyruvate + Ammonia (R00782, EC 4.4.1.13). Catalysed by cysteine-S-conjugate beta-lyase: metC.
L-Cystine <=> Thiocysteine. L-Cystine + H2O <=> Pyruvate + Ammonia + Thiocysteine (R02408, EC 4.4.1.13). Catalysed by cysteine-S-conjugate beta-lyase: metC.
L-Cysteate <=> 3-Sulfopyruvate. L-Cysteate + 2-Oxoglutarate <=> 3-Sulfopyruvate + L-Glutamate (R02433, EC 2.6.1.1). Catalysed by aspartate aminotransferase: aspC.
D-Alanine <=> D-Alanyl-D-alanine. ATP + 2 D-Alanine <=> ADP + Orthophosphate + D-Alanyl-D-alanine (R01150, EC 6.3.2.4). Catalysed by D-alanine-D-alanine ligase: ddl (SHEWBE_2498), SHEWBE_3568.
Pyruvate <=> Mercaptopyruvate. Mercaptopyruvate + Thioredoxin <=> Hydrogen sulfide + Pyruvate + Thioredoxin disulfide (R03105, EC 2.8.1.2). Catalysed by thiosulfate/3-mercaptopyruvate sulfurtransferase: SHEWBE_3051.
3-Sulfinylpyruvate <=> 3-Sulfino-L-alanine. 3-Sulfino-L-alanine + 2-Oxoglutarate <=> 3-Sulfinylpyruvate + L-Glutamate (R02619, EC 2.6.1.1). Catalysed by aspartate aminotransferase: aspC.
L-Cysteine + [Enzyme]-cysteine <=> [Enzyme]-S-sulfanylcysteine. [Enzyme]-cysteine + L-Cysteine <=> [Enzyme]-S-sulfanylcysteine + L-Alanine (R07460, EC 2.8.1.7). Catalysed by cysteine desulfurase: iscS (SHEWBE_3405), SHEWBE_4452.
Mercaptopyruvate <=> L-Cysteine. L-Cysteine + 2-Oxoglutarate <=> Mercaptopyruvate + Glutamate (R00896, EC 2.6.1.1). Catalysed by aspartate aminotransferase: aspC.
Methylglyoxal <=> Hydroxyacetone. Methylglyoxal + NADPH + H+ <=> Hydroxyacetone + NADP+ (R02528, EC 1.1.1.-). Catalysed by NADP-dependent alcohol dehydrogenase: yqhD (SHEWBE_0118).
Phosphoenolpyruvate <=> Pyruvate. Nucleoside triphosphate + Pyruvate <=> NDP + Phosphoenolpyruvate (R02320, EC 2.7.1.40). Catalysed by pyruvate kinase: pykA.
Oxaloacetate <=> L-Aspartate. L-Aspartate + H2O + Oxygen <=> Oxaloacetate + Ammonia + Hydrogen peroxide (R00357, EC 1.4.3.16). Catalysed by L-aspartate oxidase: nadB.
Oxaloacetate <=> Pyruvate. Oxaloacetate + 2 Sodium cation <=> Pyruvate + CO2 + 2 Sodium cation (R12212, EC 7.2.4.2). Catalysed by oxaloacetate decarboxylase (Na+ extruding) subunit alpha: oadA (SHEWBE_3816); oxaloacetate decarboxylase (Na+ extruding) subunit gamma: SHEWBE_3817; carboxybiotin decarboxylase: oadB (SHEWBE_3815).
Glyoxylate <=> Glycolate. Glycolate + NAD+ <=> Glyoxylate + NADH + H+ (R00717, EC 1.1.1.29). Catalysed by glycerate dehydrogenase: SHEWBE_4210.
2-Oxoglutarate <=> Succinyl-CoA. 2-Oxoglutarate + CoA + NAD+ <=> Succinyl-CoA + CO2 + NADH + H+ (R08549, EC 1.2.1.105). Catalysed by 2-oxoglutarate dehydrogenase E1 component: sucA; dihydrolipoyl dehydrogenase: lpd; 2-oxoglutarate dehydrogenase E2 component (dihydrolipoamide succinyltransferase): sucB.
D-Glutamate <=> D-Glutamine. D-Glutamine + H2O <=> D-Glutamate + Ammonia (R01579, EC 3.5.1.2). Catalysed by glutaminase: yneH.
2-Methylpropanoyl-CoA <=> 2-Methylprop-2-enoyl-CoA. 2-Methylpropanoyl-CoA + Acceptor <=> 2-Methylprop-2-enoyl-CoA + Reduced acceptor (R02661, EC 1.3.8.7). Catalysed by acyl-CoA dehydrogenase: SHEWBE_1721.
2-Methylprop-2-enoyl-CoA <=> (S)-3-Hydroxyisobutyryl-CoA. 2-Methylprop-2-enoyl-CoA + H2O <=> (S)-3-Hydroxyisobutyryl-CoA (R04224, EC 4.2.1.17). Catalysed by 3-hydroxyacyl-CoA dehydrogenase / enoyl-CoA hydratase / 3-hydroxybutyryl-CoA epimerase: yfcX; 3-hydroxyacyl-CoA dehydrogenase / enoyl-CoA hydratase / 3-hydroxybutyryl-CoA epimerase / enoyl-CoA isomerase: fadB.
(S)-3-Hydroxyisobutyrate <=> (S)-Methylmalonate semialdehyde. (S)-3-Hydroxyisobutyrate + NAD+ <=> (S)-Methylmalonate semialdehyde + NADH + H+ (R05066, EC 1.1.1.31). Catalysed by 3-hydroxyisobutyrate dehydrogenase: SHEWBE_2033.
(S)-Methylmalonate semialdehyde <=> Propanoyl-CoA. (S)-Methylmalonate semialdehyde + CoA + NAD+ <=> Propanoyl-CoA + CO2 + NADH + H+ (R00935, EC 1.2.1.27). Catalysed by malonate-semialdehyde dehydrogenase (acetylating) / methylmalonate-semialdehyde dehydrogenase: mmsA.
2-Methylpropanoyl-CoA <=> [Dihydrolipoyllysine-residue (2-methylpropanoyl)transferase] S-(2-methylpropanoyl)dihydrolipoyllysine. 2-Methylpropanoyl-CoA + Enzyme N6-(dihydrolipoyl)lysine <=> CoA + [Dihydrolipoyllysine-residue (2-methylpropanoyl)transferase] S-(2-methylpropanoyl)dihydrolipoyllysine (R02662, EC 2.3.1.168). Catalysed by 2-oxoisovalerate dehydrogenase E2 component (dihydrolipoyl transacylase): SHEWBE_2811.
(9Z,12Z,15Z)-Octadecatrienoic acid <=> Phosphatidylcholine. Phosphatidylcholine + H2O <=> 1-Acyl-sn-glycero-3-phosphocholine + (9Z,12Z,15Z)-Octadecatrienoic acid (R07859, EC 3.1.1.4). Catalysed by phospholipase A1/A2: SHEWBE_4148.
(9Z,12Z,15Z)-Octadecatrienoic acid <=> Phosphatidylcholine. Phosphatidylcholine + H2O <=> 2-Acyl-sn-glycero-3-phosphocholine + (9Z,12Z,15Z)-Octadecatrienoic acid (R07860, EC 3.1.1.32). Catalysed by phospholipase A1/A2: SHEWBE_4148.
Phenylpyruvate <=> 2-Hydroxyphenylacetate. Phenylpyruvate + Oxygen <=> 2-Hydroxyphenylacetate + CO2 (R01372, EC 1.13.11.27). Catalysed by 4-hydroxyphenylpyruvate dioxygenase: melA.
L-Phenylalanine <=> L-Tyrosine. Tetrahydrobiopterin + L-Phenylalanine + Oxygen <=> Dihydrobiopterin + L-Tyrosine + H2O (R01795, EC 1.14.16.1). Catalysed by phenylalanine-4-hydroxylase: phhA (SHEWBE_3461).
Itaconate <=> Itaconyl-CoA. ATP + Itaconate + CoA <=> ADP + Orthophosphate + Itaconyl-CoA (R02404, EC 6.2.1.5). Catalysed by succinyl-CoA synthetase alpha subunit: sucD; succinyl-CoA synthetase beta subunit: sucC.
GTP <=> GMP. GTP + H2O <=> GMP + Diphosphate (R00426, EC 3.6.1.9). Catalysed by nucleoside triphosphate diphosphatase: SHEWBE_3841.
GTP <=> Guanosine 3'-diphosphate 5'-triphosphate. ATP + GTP <=> AMP + Guanosine 3'-diphosphate 5'-triphosphate (R00429, EC 2.7.6.5). Catalysed by GTP pyrophosphokinase: relA (SHEWBE_3842); GTP diphosphokinase / guanosine-3',5'-bis(diphosphate) 3'-diphosphatase: spoT (SHEWBE_0218).
Guanosine 3'-diphosphate 5'-triphosphate <=> Guanosine 3',5'-bis(diphosphate). Guanosine 3'-diphosphate 5'-triphosphate + H2O <=> Guanosine 3',5'-bis(diphosphate) + Orthophosphate (R03409, EC 3.6.1.11, 3.6.1.40). Catalysed by exopolyphosphatase / guanosine-5'-triphosphate,3'-diphosphate pyrophosphatase: SHEWBE_4496.
Guanosine 3',5'-bis(diphosphate) <=> GDP. Guanosine 3',5'-bis(diphosphate) + H2O <=> GDP + Diphosphate (R00336, EC 3.1.7.2). Catalysed by GTP diphosphokinase / guanosine-3',5'-bis(diphosphate) 3'-diphosphatase: spoT.
GDP <=> GTP. GTP + Pyruvate <=> GDP + Phosphoenolpyruvate (R00430, EC 2.7.1.40). Catalysed by pyruvate kinase: pykA.
GTP <=> 3',5'-Cyclic GMP. GTP <=> 3',5'-Cyclic GMP + Diphosphate (R00434, EC 4.6.1.1). Catalysed by adenylate cyclase: SHEWBE_1612; adenylate cyclase, class 1: SHEWBE_4518; adenylate cyclase, class 2: cyaB (SHEWBE_0114).
GMP <=> Guanosine. ATP + Guanosine <=> ADP + GMP (R01228, EC 2.7.1.73). Catalysed by inosine kinase: gsk (SHEWBE_3221).
Guanine <=> GMP. GMP + Diphosphate <=> Guanine + 5-Phospho-alpha-D-ribose 1-diphosphate (R01229, EC 2.4.2.22, 2.4.2.8). Catalysed by hypoxanthine phosphoribosyltransferase: hpt (SHEWBE_1241); xanthine phosphoribosyltransferase: xpt (SHEWBE_2512).
Xanthine <=> Xanthosine 5'-phosphate. Xanthosine 5'-phosphate + Diphosphate <=> Xanthine + 5-Phospho-alpha-D-ribose 1-diphosphate (R02142, EC 2.4.2.22, 2.4.2.8). Catalysed by hypoxanthine phosphoribosyltransferase: hpt; xanthine phosphoribosyltransferase: xpt.
Xanthosine 5'-phosphate <=> Xanthosine. Xanthosine 5'-phosphate + H2O <=> Xanthosine + Orthophosphate (R02719, EC 3.1.3.5). Catalysed by 5'-nucleotidase: SHEWBE_3659; 5'/3'-nucleotidase: surE; 5'-nucleotidase / UDP-sugar diphosphatase: ushA.
Xanthosine <=> Xanthine. Xanthosine + Orthophosphate <=> Xanthine + alpha-D-Ribose 1-phosphate (R02297, EC 2.4.2.1). Catalysed by purine-nucleoside phosphorylase: deoD, SHEWBE_3888; purine/pyrimidine-nucleoside phosphorylase: yaiE.
dGTP <=> dGMP. dGTP + H2O <=> dGMP + Diphosphate (R01855, EC 3.6.1.-). Catalysed by XTP/dITP diphosphohydrolase: yggV (SHEWBE_1770).
dGTP <=> Deoxyguanosine. dGTP + H2O <=> Deoxyguanosine + Triphosphate (R01856, EC 3.1.5.1). Catalysed by dGTPase: SHEWBE_2829.
Deoxyguanosine <=> dGMP. dGMP + H2O <=> Deoxyguanosine + Orthophosphate (R01968, EC 3.1.3.5, 3.1.3.89). Catalysed by 5'-nucleotidase: SHEWBE_3659; 5'/3'-nucleotidase: surE; 5'-deoxynucleotidase: SHEWBE_2828; 5'-nucleotidase / UDP-sugar diphosphatase: ushA.
Deoxyguanosine <=> Guanine. Deoxyguanosine + Orthophosphate <=> Guanine + 2-Deoxy-D-ribose 1-phosphate (R01969, EC 2.4.2.1). Catalysed by purine-nucleoside phosphorylase: deoD, SHEWBE_3888.
GTP <=> dGTP. GTP + Formate <=> dGTP + CO2 + H2O (R11633, EC 1.1.98.6). Catalysed by ribonucleoside-triphosphate reductase (formate): nrdD (SHEWBE_2187).
Dihydrofolate <=> Folate. Dihydrofolate + NAD+ <=> Folate + NADH + H+ (R02235, EC 1.5.1.3). Catalysed by dihydrofolate reductase: folA.
Folate <=> Tetrahydrofolate. Tetrahydrofolate + 2 NAD+ <=> Folate + 2 NADH + 2 H+ (R00937, EC 1.5.1.3). Catalysed by dihydrofolate reductase: folA.
Tetrahydrofolate <=> 10-Formyltetrahydrofolate. 10-Formyltetrahydrofolate + H2O <=> Formate + Tetrahydrofolate (R00944, EC 3.5.1.10). Catalysed by formyltetrahydrofolate deformylase: purU (SHEWBE_1923).
Folinic acid <=> 5,10-Methenyltetrahydrofolate. ATP + Folinic acid + H+ <=> ADP + Orthophosphate + 5,10-Methenyltetrahydrofolate (R02301, EC 6.3.3.2). Catalysed by 5-formyltetrahydrofolate cyclo-ligase: ygfA (SHEWBE_1348).
Tetrahydrofolate <=> 10-Formyltetrahydrofolate. L-Methionyl-tRNA + 10-Formyltetrahydrofolate <=> Tetrahydrofolate + N-Formylmethionyl-tRNA (R03940, EC 2.1.2.9). Catalysed by methionyl-tRNA formyltransferase: fmt (SHEWBE_0624).
Tetrahydrofolate <=> 5,10-Methenyltetrahydrofolate. 5'-Phosphoribosylglycinamide + 5,10-Methenyltetrahydrofolate + H2O <=> 5'-Phosphoribosyl-N-formylglycinamide + Tetrahydrofolate (R04326, EC 2.1.2.2). Catalysed by phosphoribosylglycinamide formyltransferase 1: purN.
Folate <=> Tetrahydrofolate. Tetrahydrofolate + 2 NADP+ <=> Folate + 2 NADPH + 2 H+ (R00940, EC 1.5.1.3). Catalysed by dihydrofolate reductase: folA.
Dihydrofolate <=> Folate. Dihydrofolate + NADP+ <=> Folate + NADPH + H+ (R02236, EC 1.5.1.3). Catalysed by dihydrofolate reductase: folA.
L-Methionine <=> Methanethiol. O-Acetyl-L-homoserine + Methanethiol <=> L-Methionine + Acetate (R00651, EC 2.5.1.49). Catalysed by O-acetylhomoserine (thiol)-lyase: metY (SHEWBE_1747).
Thiosulfate <=> Sulfite. Thiosulfate + Cyanide ion <=> Sulfite + Thiocyanate (R01931, EC 2.8.1.1). Catalysed by thiosulfate/3-mercaptopyruvate sulfurtransferase: SHEWBE_3051; thiosulfate sulfurtransferase: glpE (SHEWBE_0677); thiosulfate sulfurtransferase: SHEWBE_2196.
P1,P4-Bis(5'-adenosyl)tetraphosphate <=> ADP. P1,P4-Bis(5'-adenosyl)tetraphosphate + H2O <=> 2 ADP (R00125, EC 3.6.1.41). Catalysed by bis(5'-nucleosyl)-tetraphosphatase (symmetrical): apaH (SHEWBE_4220).
AMP <=> Adenine. AMP + H2O <=> Adenine + D-Ribose 5-phosphate (R00182, EC 3.2.2.4). Catalysed by pyrimidine/purine-5'-nucleotide nucleosidase: ygdH (SHEWBE_1852).
Adenosine <=> Adenine. Adenosine + Orthophosphate <=> Adenine + alpha-D-Ribose 1-phosphate (R01561, EC 2.4.2.1). Catalysed by purine-nucleoside phosphorylase: deoD, SHEWBE_3888; purine-nucleoside/S-methyl-5'-thioadenosine phosphorylase / adenosine deaminase: yfiH; purine/pyrimidine-nucleoside phosphorylase: yaiE.
AMP <=> Adenine. AMP + Diphosphate <=> Adenine + 5-Phospho-alpha-D-ribose 1-diphosphate (R00190, EC 2.4.2.7). Catalysed by adenine phosphoribosyltransferase: apt (SHEWBE_3231).
ATP <=> AMP. ATP + H2O <=> AMP + Diphosphate (R00087, EC 3.6.1.9). Catalysed by nucleoside triphosphate diphosphatase: SHEWBE_3841.
ATP <=> 3',5'-Cyclic AMP. ATP <=> 3',5'-Cyclic AMP + Diphosphate (R00089, EC 4.6.1.1). Catalysed by adenylate cyclase: SHEWBE_1612; adenylate cyclase, class 1: SHEWBE_4518; adenylate cyclase, class 2: cyaB.
3',5'-Cyclic AMP <=> AMP. 3',5'-Cyclic AMP + H2O <=> AMP (R00191, EC 3.1.4.53). Catalysed by 3',5'-cyclic-AMP phosphodiesterase: cpdA (SHEWBE_1130).
dATP <=> dADP. dATP + Pyruvate <=> dADP + Phosphoenolpyruvate (R01138, EC 2.7.1.40). Catalysed by pyruvate kinase: pykA.
dADP <=> dAMP. ATP + dAMP <=> ADP + dADP (R01547, EC 2.7.4.3). Catalysed by adenylate kinase: adk.
dAMP <=> Deoxyadenosine. dAMP + H2O <=> Deoxyadenosine + Orthophosphate (R02088, EC 3.1.3.5, 3.1.3.89). Catalysed by 5'-nucleotidase: SHEWBE_3659; 5'/3'-nucleotidase: surE; 5'-deoxynucleotidase: SHEWBE_2828; 5'-nucleotidase / UDP-sugar diphosphatase: ushA.
